Gut microbiome atlas model msp_1458: Chlorocyclohexane and chlorobenzene degradation
Organism: [Christensenellaceae] bacterium Phil10 (metagenomic species pangenome msp_1458)
5 reactions.
The model file names no subsystems; reactions are grouped by the subsystem or pathway that their identifiers have in BiGG, VMH, KEGG or MetaCyc, so a group may be only a fragment of its pathway.

1. Chloroacetic acid halidohydrolase, EC 3.8.1.2, 3.8.1.3
   H2O + Chloroacetic acid ⇌ H+ + Cl- + Glycolate  (cytosol)

2. 1,3,4,6-Tetrachloro-1,4-cyclohexadiene chlorohydrolase, EC 3.8.1.5
   H2O + 1,3,4,6-Tetrachloro-1,4-cyclohexadiene ⇌ H+ + Cl- + 2,4,5-Trichloro-2,5-cyclohexadiene-1-ol  (cytosol)

3. rxn03671, EC 3.8.1.5
   H2O + 2,4,5-Trichloro-2,5-cyclohexadiene-1-ol ⇌ H+ + Cl- + 2,5-Dichloro-2,5-cyclohexadiene-1,4-diol  (cytosol)

4. beta-hexachlorocyclohexane halidohydrolase, EC 3.8.1.5
   H2O + beta-BHC ⇌ H+ + Cl- + beta-2,3,4,5,6-Pentachlorocyclohexanol  (cytosol)

5. beta-2,3,4,5,6-Pentachlorocyclohexanol halidohydrolase, EC 3.8.1.5
   H2O + beta-2,3,4,5,6-Pentachlorocyclohexanol ⇌ H+ + Cl- + beta-2,3,5,6-Tetrachloro-1,4-cyclohexanediol  (cytosol)